# De Novo Triacylglycerol Biosynthesis TG(18:1(9Z)/20:0/20:2(11Z,14Z)) (SMP0075229, PW076245)

Organism: Bos taurus
Category: Metabolic

## Description
A triglyceride (TG, triacylglycerol, TAG, or triacylglyceride) is an ester derived from glycerol and three fatty acids. Triglycerides are the main constituents of body fat in humans and other animals, as well as vegetable fat. They are also present in the blood to enable the bidirectional transference of adipose fat and blood glucose from the liver, and are a major component of human skin oils (Wikipedia). De novo biosynthesis of triglycerides is also known as the phosphatidic acid pathway, and it is mainly associated with the liver and adipose tissue. All membrane-localized enzymes are coloured dark green in the image. First, dihydroxyacetone phosphate (or glycerone phosphate) from glycolysis is used by the cytosolic enzyme glycerol-3-phosphate dehydrogenase [NAD(+)] to synthesize sn-glycerol 3-phosphate. Second, the mitochondrial outer membrane enzyme glycerol-3-phosphate acyltransferase esterifies an acyl-group to the sn-1 position of sn-glycerol 3-phosphate to form 1-acyl-sn-glycerol 3-phosphate (lysophosphatidic acid or LPA). The next three steps are localized to the endoplasmic reticulum membrane. The enzyme 1-acyl-sn-glycerol-3-phosphate acyltransferase converts LPA into phosphatidic acid (1,2-diacyl-sn-glycerol 3-phosphate) by esterifying an acyl-group to the sn-2 position of the glycerol backbone. Next, magnesium-dependent phosphatidate phosphatase catalyzes the conversion of phosphatidic acid into diacylglycerol. Last, the enzyme diacylglycerol O-acyltransferase synthesizes triacylglycerol from diacylglycerol and a fatty acyl-CoA.

## Reactions
1. NADH + Dihydroxyacetone phosphate + Hydrogen Ion => NAD + Glycerol 3-phosphate; catalysed by Glycerol-3-phosphate dehydrogenase [NAD(+)], cytoplasmic (GPD1)
2. Oleoyl-CoA + Glycerol 3-phosphate => Coenzyme A + LPA(18:1(9Z)/0:0); catalysed by Dihydroxyacetone phosphate acyltransferase (GNPAT)
3. Transport: LPA(18:1(9Z)/0:0) [Mitochondrial Outer Membrane] => LPA(18:1(9Z)/0:0) [Endoplasmic Reticulum Membrane]
4. Eicosanoyl-CoA + LPA(18:1(9Z)/0:0) => Coenzyme A + PA(18:1(9Z)/20:0); catalysed by 1-acyl-sn-glycerol-3-phosphate acyltransferase alpha (AGPAT1)
5. Water + PA(18:1(9Z)/20:0) => DG(18:1(9Z)/20:0/0:0) + Phosphate; catalysed by Lipin 1 (LPIN1)
6. DG(18:1(9Z)/20:0/0:0) + Eicosadienoyl-CoA => Coenzyme A + TG(18:1(9Z)/20:0/20:2(11Z,14Z)); catalysed by Diacylglycerol O-acyltransferase 1 (DGAT1)

## Linked pathways
Glycolysis via Dihydroxyacetone phosphate

## Proteins
Glycerol-3-phosphate dehydrogenase [NAD(+)], cytoplasmic (GPD1, Q5EA88); Dihydroxyacetone phosphate acyltransferase (GNPAT, A4IF87); Lipin 1 (LPIN1, E1BPE8); Diacylglycerol O-acyltransferase 1 (DGAT1, Q8MK44); 1-acyl-sn-glycerol-3-phosphate acyltransferase alpha (AGPAT1, Q95JH2)

## Metabolites
Coenzyme A; DG(18:1(9Z)/20:0/0:0); Dihydroxyacetone phosphate; Eicosadienoyl-CoA; Eicosanoyl-CoA; Glycerol 3-phosphate; Hydrogen Ion; LPA(18:1(9Z)/0:0); NAD; NADH; Oleoyl-CoA; PA(18:1(9Z)/20:0); Phosphate; TG(18:1(9Z)/20:0/20:2(11Z,14Z)); Water